One subsystem of AGORA2 Escherichia coli 2534 86, a genome-scale metabolic model of Escherichia coli 2534 86, version 2.01: 29 reactions and 31 genes.

- chorismate + L-glutamine => 4-amino-4-deoxychorismate + L-glutamate in the cytosol. 4-amino-4-deoxychorismate synthase (EC 2.6.1.85), encoded by 754079.3.2668_22.peg or 754079.3.4472_21.peg.
- 4-amino-4-deoxychorismate => 4-Aminobenzoate + H+ + Pyruvate in the cytosol. 4-aminobenzoate synthase (EC 4.1.3.38), encoded by 754079.3.1703.peg.
- 2-Amino-4-hydroxy-6-hydroxymethyl-7,8-dihydropteridine + 4-Aminobenzoate => Dihydropteroate + H2O in the cytosol. dihydropteroate synthase (EC 2.5.1.15), encoded by (WP_000764731.1 or EC253486_RS05455) or WP_000445231.1.
- ATP + Dihydropteroate + L-glutamate => ADP + 7,8-Dihydrofolate + H+ + phosphate in the cytosol. dihydrofolate synthase (EC 6.3.2.12), encoded by 754079.3.3327_11_19.peg.
- 7,8-Dihydrofolate + NADP+ <=> Folate + NADPH in the cytosol. dihydrofolate reductase (EC 1.5.1.3), encoded by EC253486_RS13830 or (EC253486_RS22455 or WP_000624375.1).
- 7,8-Dihydrofolate + H+ + NADPH <=> NADP+ + 5,6,7,8-Tetrahydrofolate in the cytosol. Dihydrofolate Reductase (EC 1.5.1.3), encoded by 754079.3.405_12.peg.
- 5-formyltetrahydrofolate(2-) + L-glutamate <=> H+ + N-Formyl-L-glutamate + 5,6,7,8-Tetrahydrofolate in the cytosol. 5-Formyltetrahydrofolate:L-glutamate N-formiminotransferase, encoded by WP_000004477.1 or EC253486_RS04970.
- ATP + L-glutamate + 5,6,7,8-Tetrahydrofolate => ADP + H+ + phosphate + Tetrahydrofolyl-[Glu](2) in the cytosol. TetrahydrofolateL-glutamate gamma-ligase (ADP-forming) (EC 6.3.2.17), encoded by 754079.3.3327_11_19.peg.
- 5-Formiminotetrahydrofolate + L-glutamate <=> N-Formimidoyl-L-glutamate + H+ + 5,6,7,8-Tetrahydrofolate in the cytosol. Glutamate formiminotransferase (EC 2.1.2.5) @ Glutamate formyltransferase, encoded by WP_000004477.1 or EC253486_RS04970.
- Glycine + NAD+ + 5,6,7,8-Tetrahydrofolate => CO2 + 5,10-Methylenetetrahydrofolate + NADH + Ammonium in the cytosol. Glycine Cleavage System (EC 2.1.2.10), encoded by EC253486_RS08830 or WP_001028614.1.
- 5-Methyltetrahydrofolate + NADP+ <=> 2 H+ + 5,10-Methylenetetrahydrofolate + NADPH in the cytosol. methylenetetrahydrofolate reductase NADPH2 (EC 1.5.1.20), encoded by EC253486_RS01700 or WP_000007523.1.
- 5,10-Methylenetetrahydrofolate + NADP+ <=> 5,10-Methenyltetrahydrofolate + NADPH in the cytosol. Methylenetetrahydrofolate Dehydrogenase (NADP) (EC 1.5.1.5), encoded by EC253486_RS19965 and EC253486_RS19965.
- 5-formyltetrahydrofolate(2-) + H+ <=> H2O + 5,10-Methenyltetrahydrofolate in the cytosol. aminomethyltransferase, encoded by EC253486_RS08830 or WP_001028614.1.
- H2O + 5,10-Methenyltetrahydrofolate <=> 10-Formyltetrahydrofolate + H+ in the cytosol. Methenyltetrahydrofolate Cyclohydrolase (EC 3.5.4.9), encoded by EC253486_RS19965 and EC253486_RS19965.
- 10-Formyltetrahydrofolate + ATP + 4 L-glutamate => 10-formyltetrahydrofolate-[Glu](5) + ADP + 3 H2O + H+ + phosphate in the cytosol. Folylpolyglutamate Synthetase (10Fthf) (EC 6.3.2.17), encoded by EC253486_RS09810 and EC253486_RS09810.
- 10-Formyltetrahydrofolate + H2O => Formate + H+ + 5,6,7,8-Tetrahydrofolate in the cytosol. formyltetrahydrofolate deformylase (EC 3.5.1.10), encoded by WP_000555849.1 or EC253486_RS15960.
- N2-Formyl-N1-(5-phospho-D-ribosyl)glycinamide + 2 H+ + 5,6,7,8-Tetrahydrofolate <=> N1-(5-Phospho-D-ribosyl)glycinamide + H2O + 5,10-Methenyltetrahydrofolate in the cytosol. rxn03005, encoded by EC253486_RS08830 or WP_001028614.1.
- 2-Amino-4-hydroxy-6-hydroxymethyl-7,8-dihydropteridine diphosphate + 4-Aminobenzoate => Dihydropteroate + Diphosphate in the cytosol. dihydropteroate synthase (EC 2.5.1.15), encoded by 754079.3.4302.peg.
- 7,8-dihydroneopterin 3-triphosphate(4-) + 3 H2O => Dihydroneopterin + 2 H+ + 3 phosphate in the cytosol. alkaline phosphatase (Dihydroneopterin) (EC 3.1.3.1), encoded by EC253486_RS20675 or WP_001180889.1 or WP_001342331.1.
- Dihydroneopterin => 2-Amino-4-hydroxy-6-hydroxymethyl-7,8-dihydropteridine + glycolaldehyde in the cytosol. dihydroneopterin aldolase (EC 4.1.2.25), encoded by 754079.3.4176_7.peg.
- 2-Amino-4-hydroxy-6-hydroxymethyl-7,8-dihydropteridine + ATP => 2-Amino-4-hydroxy-6-hydroxymethyl-7,8-dihydropteridine diphosphate + AMP + H+ in the cytosol. 2-amino-4-hydroxy-6-hydroxymethyldihydropteridine diphosphokinase (EC 2.7.6.3), encoded by 754079.3.504.peg.
- meso-2,6-Diaminoheptanedioate + H2O + NADP+ <=> H+ + L-2-Amino-6-oxopimelate + NADPH + Ammonium in the cytosol. Meso-diaminopimelate D-dehydrogenase (EC 1.4.1.16), encoded by 754079.3.3896.peg.
- 7,8-dihydroneopterin 3-triphosphate(4-) + H2O => Dihydroneopterin monophosphate + H+ + Diphosphate in the cytosol. Dihydroneopterin triphosphate pyrophosphatase (EC 3.6.1.-), no gene assigned.
- Dihydroneopterin monophosphate + H2O => Dihydroneopterin + phosphate in the cytosol. Dihydroneopterin monophosphate dephosphorylase (EC 3.6.1.-), no gene assigned.
- 5-formyltetrahydrofolate(2-) + ATP => ADP + 5,10-Methenyltetrahydrofolate + phosphate in the cytosol. 5-Formethyltetrahydrofolate Cyclo-Ligase (EC 6.3.3.2), encoded by WP_000192748.1 or EC253486_RS06920.
- GTP + H2O => Formamidopyrimidine nucleoside triphosphate in the cytosol. GTP 7, 8-8, 9-Dihydrolase (EC 3.5.4.16), encoded by EC253486_RS10660.
- Formamidopyrimidine nucleoside triphosphate + H2O => 2,5-Diaminopyrimidine nucleoside triphosphate + Formate + H+ in the cytosol. Formamidopyrimidine Nucleoside Triphosphate 7, 8-8, 9-Dihydrolase (EC 3.5.4.16), encoded by EC253486_RS10660.
- 2,5-Diaminopyrimidine nucleoside triphosphate => 2,5-Diamino-6-(5-triphosphoryl-3,4-trihydroxy-2-oxopentyl)- amino-4-oxopyrimidine in the cytosol. GTP 7, 8-8, 9-Dihydrolase (EC 3.5.4.16), encoded by EC253486_RS10660.
- 7,8-dihydroneopterin 3-triphosphate(4-) + H2O => 2,5-Diamino-6-(5-triphosphoryl-3,4-trihydroxy-2-oxopentyl)- amino-4-oxopyrimidine in the cytosol. 2-Amino-4-Hydroxy-6- (Erythro-1, 2, 3-Trihydroxypropyl) Dihydropteridine Triphosphate 7, 8-8, 9-Dihydrolase (EC 3.5.4.16), encoded by EC253486_RS10660.

Subsystem: Folate metabolism